One subsystem of Oribacterium_sp._P6A1_[OrispP6A1_FD]-draft (thh32/MiMiC2), a genome-scale metabolic model of Oribacterium sp. P6A1: 22 reactions and 4 genes.

1. 3-methyl-2-oxobutanoate:NAD+ oxidoreductase (CoA-mehtylpropanoylating), EC 1.2.1.25
   NAD + CoA + 3-Methyl-2-oxobutanoate => CO2 + NADH + Isobutyryl-CoA  (cytosol)
   Genes: scaffold00021_30821_31897

2. 4-methyl-2-oxopentanoate:NAD+ oxidoreductase (CoA-mehtylpropanoylating), EC 1.2.1.25
   NAD + CoA + 4MOP => CO2 + NADH + Isovaleryl-CoA  (cytosol)
   Genes: scaffold00021_30821_31897

3. (S)-3-methyl-2-oxopentanoate:NAD+ 2-oxidoreductase (CoA-methylbutanoylating), EC 1.2.1.25
   NAD + CoA + 3MOP => CO2 + NADH + 2-Methylbutyryl-CoA  (cytosol)
   Genes: scaffold00021_30821_31897

4. (3R)-3-Hydroxypalmitoyl-[acyl-carrier-protein]:NADP+ oxidoreductase, EC 1.1.1.100
   NADP + R-3-hydroxypalmitoyl-acyl-carrierprotein- <=> H+ + NADPH + 3-oxohexadecanoyl-acp  (cytosol)
   Genes: scaffold00056_6120_6848

5. (3R)-3-Hydroxyhexanoyl-[acyl-carrier-protein]:NADP+ oxidoreductase, EC 1.1.1.100
   NADP + D-3-Hydroxyhexanoyl-[acp] <=> H+ + NADPH + 3-Oxohexanoyl-[acp]  (cytosol)
   Genes: scaffold00056_6120_6848

6. (3R)-3-Hydroxybutanoyl-[acyl-carrier protein]:NADP+ oxidoreductase, EC 1.1.1.100
   NADP + (R)-3-Hydroxybutanoyl-[acyl-carrier protein] <=> H+ + NADPH + Acetoacetyl-ACP  (cytosol)
   Genes: scaffold00056_6120_6848

7. (3R)-3-Hydroxydodecanoyl-[acyl-carrier-protein]:NADP+ oxidoreductase, EC 1.1.1.100
   NADP + D-3-Hydroxydodecanoyl-[acp] <=> H+ + NADPH + 3-oxododecanoyl-acp  (cytosol)
   Genes: scaffold00056_6120_6848

8. (3R)-3-Hydroxyoctanoyl-[acyl-carrier-protein]:NADP+ oxidoreductase, EC 1.1.1.100
   NADP + (R)-3-Hydroxyoctanoyl-[acyl-carrier protein] <=> H+ + NADPH + 3-oxooctanoyl-acp  (cytosol)
   Genes: scaffold00056_6120_6848

9. (3R)-3-Hydroxytetradecanoyl-[acyl-carrier-protein]:NADP+ oxidoreductase, EC 1.1.1.100
   NADP + HMA <=> H+ + NADPH + 3-oxotetradecanoyl-acp  (cytosol)
   Genes: scaffold00056_6120_6848

10. Octanoyl-[acyl-carrier protein]:malonyl-[acyl-carrier-protein] C-acyltransferase (decarboxylating), EC 2.3.1.179, 2.3.1.41
   H+ + Octanoyl-ACP + Malonyl-acyl-carrierprotein- => CO2 + 3-oxodecanoyl-acp + ACP  (cytosol)
   Genes: scaffold00004_110_1354 or scaffold00056_2963_3994

11. (3R)-3-Hydroxydecanoyl-[acyl-carrier-protein]:NADP+ oxidoreductase, EC 1.1.1.100
   H+ + NADPH + 3-oxodecanoyl-acp => NADP + (R)-3-Hydroxydecanoyl-[acyl-carrier protein]  (cytosol)
   Genes: scaffold00056_6120_6848

12. Tetradecanoyl-[acyl-carrier protein]:malonyl-[acyl-carrier-protein] C-acyltransferase (decarboxylating), EC 2.3.1.179, 2.3.1.41
   H+ + Malonyl-acyl-carrierprotein- + Myristoyl-ACP => CO2 + 3-oxohexadecanoyl-acp + ACP  (cytosol)
   Genes: scaffold00004_110_1354 or scaffold00056_2963_3994

13. dodecanoyl-[acyl-carrier-protein]:malonyl-[acyl-carrier-protein] C-acyltransferase (decarboxylating), EC 2.3.1.179, 2.3.1.41
   H+ + Malonyl-acyl-carrierprotein- + Dodecanoyl-ACP => CO2 + 3-oxotetradecanoyl-acp + ACP  (cytosol)
   Genes: scaffold00004_110_1354 or scaffold00056_2963_3994

14. butyryl-[acyl-carrier protein]:malonyl-[acyl-carrier-protein] C-acyltransferase (decarboxylating), EC 2.3.1.179, 2.3.1.41
   H+ + Malonyl-acyl-carrierprotein- + Butyryl-ACP => CO2 + 3-Oxohexanoyl-[acp] + ACP  (cytosol)
   Genes: scaffold00004_110_1354 or scaffold00056_2963_3994

15. Acyl-[acyl-carrier-protein]:malonyl-[acyl-carrier-protein] C-acyltransferase (decarboxylating), EC 2.3.1.179, 2.3.1.41
   H+ + Malonyl-acyl-carrierprotein- + Acetyl-ACP => CO2 + Acetoacetyl-ACP + ACP  (cytosol)
   Genes: scaffold00004_110_1354 or scaffold00056_2963_3994

16. Decanoyl-[acyl-carrier protein]:malonyl-[acyl-carrier-protein] C-acyltransferase (decarboxylating), EC 2.3.1.179, 2.3.1.41
   H+ + Malonyl-acyl-carrierprotein- + Decanoyl-ACP => CO2 + 3-oxododecanoyl-acp + ACP  (cytosol)
   Genes: scaffold00004_110_1354 or scaffold00056_2963_3994

17. hexanoyl-[acyl-carrier protein]:malonyl-[acyl-carrier-protein] C-acyltransferase (decarboxylating), EC 2.3.1.179, 2.3.1.41
   H+ + Malonyl-acyl-carrierprotein- + Hexanoyl-ACP => CO2 + 3-oxooctanoyl-acp + ACP  (cytosol)
   Genes: scaffold00004_110_1354 or scaffold00056_2963_3994

18. 3-oxoacyl-[acyl-carrier-protein] reductase (n-C12:1), EC 1.1.1.100
   H+ + NADPH + 3-oxo-cis-dodec-5-enoyl-[acyl-carrier protein] <=> NADP + (R)-3-hydroxy-cis-dodec-5-enoyl-[acyl-carrier protein]  (cytosol)
   Genes: scaffold00056_6120_6848

19. 3-oxoacyl-[acyl-carrier-protein] reductase (n-C14:1), EC 1.1.1.100
   H+ + NADPH + 3-oxo-cis-myristol-7-eoyl-[acyl-carrier protein] <=> NADP + (R)-3-hydroxy-cis-myristol-7-eoyl-[acyl-carrier protein]  (cytosol)
   Genes: scaffold00056_6120_6848

20. 3-oxoacyl-[acyl-carrier-protein] reductase (n-C16:1), EC 1.1.1.100
   H+ + NADPH + 3-oxo-cis-palm-9-eoyl-[acyl-carrier protein] <=> NADP + (R)-3-hydroxy-cis-palm-9-eoyl-[acyl-carrier protein]  (cytosol)
   Genes: scaffold00056_6120_6848

21. 3-oxoacyl-[acyl-carrier-protein] reductase (n-C18:0), EC 1.1.1.100
   H+ + NADPH + 3-Oxooctadecanoyl-[acyl-carrier protein] <=> NADP + R-3-Hydroxyoctadecanoyl-acyl-carrierprotein-  (cytosol)
   Genes: scaffold00056_6120_6848

22. 3-oxoacyl-[acyl-carrier-protein] reductase (n-C18:1), EC 1.1.1.100
   H+ + NADPH + 3-oxo-cis-vacc-11-enoyl-[acyl-carrier protein] <=> NADP + (R)-3-hydroxy-cis-vacc-11-enoyl-[acyl-carrier protein]  (cytosol)
   Genes: scaffold00056_6120_6848

Genes: scaffold00021_30821_31897, scaffold00056_6120_6848, scaffold00004_110_1354, scaffold00056_2963_3994

Subsystem: even iso-branched-chain fatty acid biosynthesis